One subsystem of AGORA2 Klebsiella pneumoniae subsp pneumoniae KPNIH23, a genome-scale metabolic model of Klebsiella pneumoniae subsp pneumoniae KPNIH23, version 2.01: 4 reactions and 6 genes.
Reactions are grouped by the subsystem they have in other AGORA2 strains.

reaction | equation | compartment | EC | gene rule | PMID
Adenine Phosphoribosyltransferase | Adenine + 5-Phospho-alpha-D-ribose 1-diphosphate → AMP + Diphosphate | cytoplasm | 2.4.2.7, 2.4.2.8 | KPNIH23_RS06875 or WP_002892145.1 | -
Guanine Phosphoribosyltransferase | Guanine + 5-Phospho-alpha-D-ribose 1-diphosphate → GMP + Diphosphate | cytoplasm | 2.4.2.22, 2.4.2.7, 2.4.2.8 | KPNIH23_RS15590 or KPNIH23_RS18230 | -
Hypoxanthine Phosphoribosyltransferase (Hypoxanthine) | Hypoxanthine + 5-Phospho-alpha-D-ribose 1-diphosphate → IMP + Diphosphate | cytoplasm | 2.4.2.8 | KPNIH23_RS15590 | -
uracil phosphoribosyltransferase | 5-Phospho-alpha-D-ribose 1-diphosphate + uracil → Diphosphate + UMP | cytoplasm | 2.4.2.9 | (KPNIH23_RS14100 or WP_002913827.1) and unknown gene | -

Subsystem: Nucleotide salvage pathway